A KEGG organism pathway
Organism: Pseudarthrobacter sp. L1SW (Prokaryotes > Bacteria > Actinomycetota > Pseudarthrobacter)
Genes are placed on KEGG's reference pathway by orthology. The organism may not use every step.
Only part of this genome's gene assignments is listed here.

Reaction sequence 1 (genes listed for only part of it):
1. Catechol => cis,cis-Muconate. Catechol + Oxygen <=> cis,cis-Muconate (R00817, EC 1.13.11.1). Catalysed by catechol 1,2-dioxygenase: catA (KTR40_17855).
2. cis,cis-Muconate <=> (S)-5-Oxo-2,5-dihydrofuran-2-acetate. Reaction R06989.
3. (S)-5-Oxo-2,5-dihydrofuran-2-acetate <=> 2-Oxo-2,3-dihydrofuran-5-acetate (R06990, EC 5.3.3.4). Catalysed by muconolactone D-isomerase: catC (KTR40_17825).
4. 2-Oxo-2,3-dihydrofuran-5-acetate => 3-Oxoadipate. 2-Oxo-2,3-dihydrofuran-5-acetate + H2O <=> 3-Oxoadipate (R02991, EC 3.1.1.24). Catalysed by 3-oxoadipate enol-lactonase: KTR40_18580.

Further reactions:
Cyclohexane-1-carboxylate => trans-4-Hydroxycyclohexanecarboxylate. Cyclohexane-1-carboxylate + 2 Reduced ferredoxin + Oxygen + 2 H+ <=> trans-4-Hydroxycyclohexanecarboxylate + 2 Oxidized ferredoxin + H2O (R13327, EC 1.14.15.40). Catalysed by 3-phenylpropionate/trans-cinnamate dioxygenase ferredoxin reductase component: KTR40_06025.
Catechol => 2-Hydroxymuconate semialdehyde. Catechol + Oxygen <=> 2-Hydroxymuconate semialdehyde (R00816, EC 1.13.11.2). Catalysed by catechol 2,3-dioxygenase: KTR40_11100.
2-Hydroxy-2,4-pentadienoate => 4-Hydroxy-2-oxopentanoate. 2-Hydroxy-2,4-pentadienoate + H2O <=> 4-Hydroxy-2-oxopentanoate (R02601, EC 4.2.1.80). Catalysed by 2-keto-4-pentenoate hydratase: KTR40_08335.
4-Hydroxy-2-oxopentanoate => Acetaldehyde + Pyruvate. Acetaldehyde + Pyruvate <=> 4-Hydroxy-2-oxopentanoate (R00750, EC 4.1.3.39). Catalysed by 4-hydroxy 2-oxovalerate aldolase: dmpG (KTR40_08345).
Acetaldehyde <=> Acetyl-CoA. Acetaldehyde + CoA + NAD+ <=> Acetyl-CoA + NADH + H+ (R00228, EC 1.2.1.10). Catalysed by acetaldehyde dehydrogenase: KTR40_08340.
2-Hydroxymuconate <=> gamma-Oxalocrotonate (R03966, EC 5.3.2.6). Catalysed by 4-oxalocrotonate tautomerase: KTR40_16450.
gamma-Oxalocrotonate => 2-Hydroxy-2,4-pentadienoate. gamma-Oxalocrotonate <=> 2-Hydroxy-2,4-pentadienoate + CO2 (R02602, EC 4.1.1.77). Catalysed by 2-oxo-3-hexenedioate decarboxylase: KTR40_08350.
3-Oxoadipate => 3-Oxoadipyl-CoA. Succinyl-CoA + 3-Oxoadipate <=> Succinate + 3-Oxoadipyl-CoA (R02990, EC 2.8.3.6). Catalysed by 3-oxoadipate CoA-transferase, alpha subunit: KTR40_18565; 3-oxoadipate CoA-transferase, beta subunit: KTR40_18560.
3-Oxoadipyl-CoA => Succinyl-CoA + Acetyl-CoA. Succinyl-CoA + Acetyl-CoA <=> CoA + 3-Oxoadipyl-CoA (R00829, EC 2.3.1.16). Catalysed by acetyl-CoA acyltransferase: KTR40_07920.
3,4-Dihydroxybenzoate => 3-Carboxy-cis,cis-muconate. 3,4-Dihydroxybenzoate + Oxygen <=> 3-Carboxy-cis,cis-muconate (R01631, EC 1.13.11.3). Catalysed by protocatechuate 3,4-dioxygenase, alpha subunit: pcaG (KTR40_18590); protocatechuate 3,4-dioxygenase, beta subunit: pcaH (KTR40_18595).
3-Carboxy-cis,cis-muconate => 2-Carboxy-2,5-dihydro-5-oxofuran-2-acetate. 2-Carboxy-2,5-dihydro-5-oxofuran-2-acetate <=> 3-Carboxy-cis,cis-muconate (R03307, EC 5.5.1.2). Catalysed by 3-carboxy-cis,cis-muconate cycloisomerase: KTR40_18585.
2-Carboxy-2,5-dihydro-5-oxofuran-2-acetate <=> 2-Oxo-2,3-dihydrofuran-5-acetate. 2-Carboxy-2,5-dihydro-5-oxofuran-2-acetate <=> 2-Oxo-2,3-dihydrofuran-5-acetate + CO2 (R03470, EC 4.1.1.44). Catalysed by 4-carboxymuconolactone decarboxylase: KTR40_08355, pcaC (KTR40_18575).
4-Hydroxybenzoate <=> 3,4-Dihydroxybenzoate. 4-Hydroxybenzoate + Oxygen + NADPH + H+ <=> 3,4-Dihydroxybenzoate + NADP+ + H2O (R01298, EC 1.14.13.2). Catalysed by p-hydroxybenzoate 3-monooxygenase: KTR40_18510.
3-Oxopimeloyl-CoA => Glutaryl-CoA. 3-Oxopimeloyl-CoA + CoA <=> Glutaryl-CoA + Acetyl-CoA (R05586, EC 2.3.1.16). Catalysed by acetyl-CoA acyltransferase: KTR40_07920.
Glutaryl-CoA => Crotonoyl-CoA. Glutaryl-CoA + Electron-transferring flavoprotein <=> Crotonoyl-CoA + Reduced electron-transferring flavoprotein + CO2 (R02488, EC 1.3.8.6). Catalysed by glutaryl-CoA dehydrogenase: KTR40_02620, KTR40_03080, KTR40_06520.
Crotonoyl-CoA => (S)-3-Hydroxybutanoyl-CoA. (S)-3-Hydroxybutanoyl-CoA <=> Crotonoyl-CoA + H2O (R03026, EC 4.2.1.17). Catalysed by enoyl-CoA hydratase: KTR40_02605.
(S)-3-Hydroxybutanoyl-CoA => Acetoacetyl-CoA. (S)-3-Hydroxybutanoyl-CoA + NADP+ <=> Acetoacetyl-CoA + NADPH + H+ (R01976, EC 1.1.1.157). Catalysed by 3-hydroxybutyryl-CoA dehydrogenase: KTR40_09805, KTR40_15060, KTR40_16565.
Acetoacetyl-CoA => Acetyl-CoA. 2 Acetyl-CoA <=> CoA + Acetoacetyl-CoA (R00238, EC 2.3.1.16, 2.3.1.9). Catalysed by acetyl-CoA C-acetyltransferase: KTR40_02640, KTR40_09000, KTR40_09165, KTR40_13420; acetyl-CoA acyltransferase: KTR40_07920.
3-Hydroxybenzoate => 2,5-Dihydroxybenzoate. 3-Hydroxybenzoate + Oxygen + NADH + H+ <=> 2,5-Dihydroxybenzoate + NAD+ + H2O (R02589, EC 1.14.13.24). Catalysed by 3-hydroxybenzoate 6-monooxygenase: KTR40_03290.
3-Sulfocatechol => 2-Hydroxymuconate. 3-Sulfocatechol + Oxygen + H2O <=> 2-Hydroxymuconate + Sulfite (R07795, EC 1.13.11.2). Catalysed by catechol 2,3-dioxygenase: KTR40_11100.
Benzoate => (1R,6S)-1,6-Dihydroxycyclohexa-2,4-diene-1-carboxylate. Benzoate + NADH + H+ + Oxygen <=> (1R,6S)-1,6-Dihydroxycyclohexa-2,4-diene-1-carboxylate + NAD+ (R05621, EC 1.14.12.10). Catalysed by benzoate/toluate 1,2-dioxygenase subunit alpha: benA (KTR40_17850); benzoate/toluate 1,2-dioxygenase subunit beta: benB (KTR40_17845).
(1R,6S)-1,6-Dihydroxycyclohexa-2,4-diene-1-carboxylate => Catechol. (1R,6S)-1,6-Dihydroxycyclohexa-2,4-diene-1-carboxylate + NAD+ <=> Catechol + NADH + CO2 + H+ (R00813, EC 1.3.1.25). Catalysed by dihydroxycyclohexadiene carboxylate dehydrogenase: KTR40_17835.
Benzoate => (1R,6S)-1,6-Dihydroxycyclohexa-2,4-diene-1-carboxylate. Benzoate + NADPH + H+ + Oxygen <=> (1R,6S)-1,6-Dihydroxycyclohexa-2,4-diene-1-carboxylate + NADP+ (R05622, EC 1.14.12.10). Catalysed by benzoate/toluate 1,2-dioxygenase subunit alpha: benA; benzoate/toluate 1,2-dioxygenase subunit beta: benB.

Name of this pathway: Benzoate degradation - Pseudarthrobacter sp. L1SW
KEGG pathway psls00362
Class: Metabolism > Xenobiotics biodegradation and metabolism

Modules complete in this genome:
Benzoate degradation, benzoate => catechol / methylbenzoate => methylcatechol (M00551)
